A KEGG organism pathway
Organism: Gemmata massiliana (Prokaryotes > Bacteria > Planctomycetota > Gemmata) (part 1 of 3)
Derived from the reference map by orthology, which does not show that the pathway is active here.

[Reaction sequence 1]
1) Pyruvate <=> (S)-2-Acetolactate. (S)-2-Acetolactate + CO2 <=> 2 Pyruvate (R00226, EC 2.2.1.6). Catalysed by acetolactate synthase I/II/III large subunit: SOIL9_38330, SOIL9_62530, SOIL9_82560; acetolactate synthase I/III small subunit: SOIL9_82260.
2) (S)-2-Acetolactate <=> 3-Hydroxy-3-methyl-2-oxobutanoic acid (R05071, EC 1.1.1.86). Catalysed by ketol-acid reductoisomerase: SOIL9_27260.
3) 3-Hydroxy-3-methyl-2-oxobutanoic acid <=> (R)-2,3-Dihydroxy-3-methylbutanoate. (R)-2,3-Dihydroxy-3-methylbutanoate + NADP+ <=> 3-Hydroxy-3-methyl-2-oxobutanoic acid + NADPH + H+ (R04440, EC 1.1.1.86). Catalysed by ketol-acid reductoisomerase: SOIL9_27260.
  Alternative to steps 2-3: (S)-2-Acetolactate => (R)-2,3-Dihydroxy-3-methylbutanoate. (R)-2,3-Dihydroxy-3-methylbutanoate + NADP+ <=> (S)-2-Acetolactate + NADPH + H+ (R04439, EC 1.1.1.86). Catalysed by ketol-acid reductoisomerase: SOIL9_27260.
4) (R)-2,3-Dihydroxy-3-methylbutanoate <=> 3-Methyl-2-oxobutanoic acid. (R)-2,3-Dihydroxy-3-methylbutanoate <=> 3-Methyl-2-oxobutanoic acid + H2O (R04441, EC 4.2.1.9). Catalysed by dihydroxy-acid dehydratase: SOIL9_32440.
5) 3-Methyl-2-oxobutanoic acid <=> L-Valine. L-Valine + 2-Oxoglutarate <=> 3-Methyl-2-oxobutanoic acid + L-Glutamate (R01214, EC 2.6.1.42). Catalysed by branched-chain amino acid aminotransferase: SOIL9_54460, SOIL9_68000.
6) New starting compound: 2-Oxobutanoate <=> (S)-2-Aceto-2-hydroxybutanoate. Pyruvate + 2-Oxobutanoate <=> (S)-2-Aceto-2-hydroxybutanoate + CO2 (R08648, EC 2.2.1.6). Catalysed by acetolactate synthase I/II/III large subunit: SOIL9_38330, SOIL9_62530, SOIL9_82560; acetolactate synthase I/III small subunit: SOIL9_82260.
7) (S)-2-Aceto-2-hydroxybutanoate <=> (R)-3-Hydroxy-3-methyl-2-oxopentanoate (R05069, EC 1.1.1.86). Catalysed by ketol-acid reductoisomerase: SOIL9_27260.
8) (R)-3-Hydroxy-3-methyl-2-oxopentanoate <=> (R)-2,3-Dihydroxy-3-methylpentanoate. (R)-2,3-Dihydroxy-3-methylpentanoate + NADP+ <=> (R)-3-Hydroxy-3-methyl-2-oxopentanoate + NADPH + H+ (R05068, EC 1.1.1.86). Catalysed by ketol-acid reductoisomerase: SOIL9_27260.
9) (R)-2,3-Dihydroxy-3-methylpentanoate <=> (S)-3-Methyl-2-oxopentanoic acid. (R)-2,3-Dihydroxy-3-methylpentanoate <=> (S)-3-Methyl-2-oxopentanoic acid + H2O (R05070, EC 4.2.1.9). Catalysed by dihydroxy-acid dehydratase: SOIL9_32440.
10) (S)-3-Methyl-2-oxopentanoic acid <=> L-Isoleucine. L-Isoleucine + 2-Oxoglutarate <=> (S)-3-Methyl-2-oxopentanoic acid + L-Glutamate (R02199, EC 2.6.1.42). Catalysed by branched-chain amino acid aminotransferase: SOIL9_54460, SOIL9_68000.

[Reaction sequence 2]
1) L-Glutamate <=> L-Glutamyl-tRNA(Glu). tRNA(Glu) + L-Glutamate + ATP <=> L-Glutamyl-tRNA(Glu) + Diphosphate + AMP (R05578, EC 6.1.1.17). Catalysed by glutamyl-tRNA synthetase: SOIL9_05650.
2) L-Glutamyl-tRNA(Glu) <=> (S)-4-Amino-5-oxopentanoate. L-Glutamyl-tRNA(Glu) + NADPH + H+ <=> (S)-4-Amino-5-oxopentanoate + tRNA(Glu) + NADP+ (R04109, EC 1.2.1.70). Catalysed by glutamyl-tRNA reductase: SOIL9_07070.
3) (S)-4-Amino-5-oxopentanoate <=> 5-Aminolevulinate. 5-Aminolevulinate <=> (S)-4-Amino-5-oxopentanoate (R02272, EC 5.4.3.8). Catalysed by glutamate-1-semialdehyde 2,1-aminomutase: SOIL9_17110, SOIL9_31160.
4) 5-Aminolevulinate <=> Porphobilinogen. 2 5-Aminolevulinate <=> Porphobilinogen + 2 H2O (R00036, EC 4.2.1.24). Catalysed by porphobilinogen synthase: SOIL9_11820.
5) Porphobilinogen <=> Hydroxymethylbilane. 4 Porphobilinogen + H2O <=> Hydroxymethylbilane + 4 Ammonia (R00084, EC 2.5.1.61). Catalysed by hydroxymethylbilane synthase: SOIL9_16080.
6) Hydroxymethylbilane <=> Uroporphyrinogen III. Hydroxymethylbilane <=> Uroporphyrinogen III + H2O (R03165, EC 4.2.1.75). Catalysed by uroporphyrinogen III methyltransferase / synthase: SOIL9_34110.
7) Uroporphyrinogen III <=> Coproporphyrinogen III. Uroporphyrinogen III <=> Coproporphyrinogen III + 4 CO2 (R03197, EC 4.1.1.37). Catalysed by uroporphyrinogen decarboxylase: SOIL9_19310.
8) Coproporphyrinogen III <=> Protoporphyrinogen IX. Coproporphyrinogen III + Oxygen <=> Protoporphyrinogen IX + 2 CO2 + 2 H2O (R03220, EC 1.3.3.3). Catalysed by coproporphyrinogen III oxidase: SOIL9_72270.
9) Protoporphyrinogen IX <=> Protoporphyrin. Protoporphyrinogen IX + 3 Oxygen <=> Protoporphyrin + 3 Hydrogen peroxide (R03222, EC 1.3.3.4). Catalysed by protoporphyrinogen/coproporphyrinogen III oxidase: SOIL9_80400.
10) Protoporphyrin <=> Heme. Protoporphyrin + Fe2+ <=> Heme + 2 H+ (R00310, EC 4.98.1.1). Catalysed by protoporphyrin/coproporphyrin ferrochelatase: SOIL9_50650.

[Reaction sequence 3]
1) L-Aspartate <=> 4-Phospho-L-aspartate. ATP + L-Aspartate <=> ADP + 4-Phospho-L-aspartate (R00480, EC 2.7.2.4). Catalysed by aspartate kinase: SOIL9_30270.
2) 4-Phospho-L-aspartate <=> L-Aspartate 4-semialdehyde. L-Aspartate 4-semialdehyde + Orthophosphate + NADP+ <=> 4-Phospho-L-aspartate + NADPH + H+ (R02291, EC 1.2.1.11). Catalysed by aspartate-semialdehyde dehydrogenase: SOIL9_59370.
3) L-Aspartate 4-semialdehyde <=> (2S,4S)-4-Hydroxy-2,3,4,5-tetrahydrodipicolinate. L-Aspartate 4-semialdehyde + Pyruvate <=> (2S,4S)-4-Hydroxy-2,3,4,5-tetrahydrodipicolinate + H2O (R10147, EC 4.3.3.7). Catalysed by 4-hydroxy-tetrahydrodipicolinate synthase: SOIL9_10780, SOIL9_54760.
4) (2S,4S)-4-Hydroxy-2,3,4,5-tetrahydrodipicolinate <=> 2,3,4,5-Tetrahydrodipicolinate. 2,3,4,5-Tetrahydrodipicolinate + NAD+ + H2O <=> (2S,4S)-4-Hydroxy-2,3,4,5-tetrahydrodipicolinate + NADH + H+ (R04198, EC 1.17.1.8). Catalysed by 4-hydroxy-tetrahydrodipicolinate reductase: SOIL9_03010. Alternatively: 2,3,4,5-Tetrahydrodipicolinate + NADP+ + H2O <=> (2S,4S)-4-Hydroxy-2,3,4,5-tetrahydrodipicolinate + NADPH + H+ (R04199, EC 1.17.1.8). Catalysed by 4-hydroxy-tetrahydrodipicolinate reductase: SOIL9_03010.
5) 2,3,4,5-Tetrahydrodipicolinate <=> LL-2,6-Diaminoheptanedioate. LL-2,6-Diaminoheptanedioate + 2-Oxoglutarate <=> 2,3,4,5-Tetrahydrodipicolinate + L-Glutamate + H2O (R07613, EC 2.6.1.83). Catalysed by LL-diaminopimelate aminotransferase: SOIL9_66820.
6) LL-2,6-Diaminoheptanedioate <=> meso-2,6-Diaminoheptanedioate (R02735, EC 5.1.1.7). Catalysed by diaminopimelate epimerase: SOIL9_28600.
7) meso-2,6-Diaminoheptanedioate <=> L-Lysine. meso-2,6-Diaminoheptanedioate <=> L-Lysine + CO2 (R00451, EC 4.1.1.20). Catalysed by diaminopimelate decarboxylase: SOIL9_04340.

[Reaction sequence 4]
1) L-Glutamyl-tRNA(Glu) <=> (S)-4-Amino-5-oxopentanoate. Reaction R04109 (SOIL9_07070), as in step 2 of reaction sequence 2.
2) (S)-4-Amino-5-oxopentanoate <=> 5-Aminolevulinate. Reaction R02272 (SOIL9_17110, SOIL9_31160), as in step 3 of reaction sequence 2.
3) 5-Aminolevulinate <=> Porphobilinogen. Reaction R00036 (SOIL9_11820), as in step 4 of reaction sequence 2.
4) Porphobilinogen <=> Hydroxymethylbilane. Reaction R00084 (SOIL9_16080), as in step 5 of reaction sequence 2.
5) Hydroxymethylbilane <=> Uroporphyrinogen III. Reaction R03165 (SOIL9_34110), as in step 6 of reaction sequence 2.
6) Uroporphyrinogen III <=> Precorrin 2. 2 S-Adenosyl-L-methionine + Uroporphyrinogen III <=> 2 S-Adenosyl-L-homocysteine + Precorrin 2 (R03194, EC 2.1.1.107). Catalysed by uroporphyrin-III C-methyltransferase: SOIL9_67640; uroporphyrinogen III methyltransferase / synthase: SOIL9_34110.
7) Precorrin 2 <=> Sirohydrochlorin. Precorrin 2 + NAD+ <=> Sirohydrochlorin + NADH + H+ (R03947, EC 1.3.1.76). Catalysed by precorrin-2 dehydrogenase: SOIL9_64490.
8) Sirohydrochlorin <=> Siroheme. Siroheme + 2 H+ <=> Fe2+ + Sirohydrochlorin (R02864, EC 4.99.1.4). Catalysed by sirohydrochlorin ferrochelatase: SOIL9_75870.

[Reaction sequence 5]
1) Phosphoenolpyruvate + D-Erythrose 4-phosphate <=> 2-Dehydro-3-deoxy-D-arabino-heptonate 7-phosphate. Phosphoenolpyruvate + D-Erythrose 4-phosphate + H2O <=> 2-Dehydro-3-deoxy-D-arabino-heptonate 7-phosphate + Orthophosphate (R01826, EC 2.5.1.54). Catalysed by 3-deoxy-7-phosphoheptulonate synthase: SOIL9_45420; 3-deoxy-7-phosphoheptulonate synthase: SOIL9_59700, SOIL9_70220.
2) 2-Dehydro-3-deoxy-D-arabino-heptonate 7-phosphate <=> 3-Dehydroquinate. 2-Dehydro-3-deoxy-D-arabino-heptonate 7-phosphate <=> 3-Dehydroquinate + Orthophosphate (R03083, EC 4.2.3.4). Catalysed by 3-dehydroquinate synthase: SOIL9_06800.
3) 3-Dehydroquinate <=> 3-Dehydroshikimate. 3-Dehydroquinate <=> 3-Dehydroshikimate + H2O (R03084, EC 4.2.1.10). Catalysed by 3-dehydroquinate dehydratase / shikimate dehydrogenase: SOIL9_37640.
4) 3-Dehydroshikimate <=> Shikimate. Shikimate + NADP+ <=> 3-Dehydroshikimate + NADPH + H+ (R02413, EC 1.1.1.25). Catalysed by 3-dehydroquinate dehydratase / shikimate dehydrogenase: SOIL9_37640.
5) Shikimate <=> Shikimate 3-phosphate. ATP + Shikimate <=> ADP + Shikimate 3-phosphate (R02412, EC 2.7.1.71). Catalysed by shikimate kinase: SOIL9_37650.
6) Shikimate 3-phosphate <=> 5-O-(1-Carboxyvinyl)-3-phosphoshikimate. Phosphoenolpyruvate + Shikimate 3-phosphate <=> Orthophosphate + 5-O-(1-Carboxyvinyl)-3-phosphoshikimate (R03460, EC 2.5.1.19). Catalysed by 3-phosphoshikimate 1-carboxyvinyltransferase: SOIL9_59350.
7) 5-O-(1-Carboxyvinyl)-3-phosphoshikimate <=> Chorismate. 5-O-(1-Carboxyvinyl)-3-phosphoshikimate <=> Chorismate + Orthophosphate (R01714, EC 4.2.3.5). Catalysed by chorismate synthase: SOIL9_46460.

[Reaction sequence 6 (genes listed for only part of it)]
1) Geranylgeranyl diphosphate <=> Prephytoene diphosphate. 2 Geranylgeranyl diphosphate <=> Diphosphate + Prephytoene diphosphate (R02065, EC 2.5.1.32). Catalysed by 15-cis-phytoene synthase: SOIL9_76020.
2) Prephytoene diphosphate <=> 15-cis-Phytoene. Prephytoene diphosphate <=> Diphosphate + 15-cis-Phytoene (R04218, EC 2.5.1.32). Catalysed by 15-cis-phytoene synthase: SOIL9_76020.
3) 15-cis-Phytoene <=> 15,9'-dicis-Phytofluene. Reaction R09653. No gene is listed for this step.
4) 15,9'-dicis-Phytofluene <=> 9,15,9'-tricis-zeta-Carotene. Reaction R09654. No gene is listed for this step.
5) 9,15,9'-tricis-zeta-Carotene <=> 9,9'-dicis-zeta-Carotene. Reaction R09655. No gene is listed for this step.
6) 9,9'-dicis-zeta-Carotene <=> 7,9,9'-tricis-Neurosporene. Reaction R09656. No gene is listed for this step.
7) 7,9,9'-tricis-Neurosporene <=> 7,9,7',9'-tetracis-Lycopene. Reaction R09658. No gene is listed for this step.
8) 7,9,7',9'-tetracis-Lycopene <=> Lycopene. Reaction R07512. No gene is listed for this step.
9) From the product of step 2: 15-cis-Phytoene <=> all-trans-Phytofluene. 15-cis-Phytoene + Acceptor <=> all-trans-Phytofluene + Reduced acceptor (R09692, EC 1.3.99.28, 1.3.99.29, 1.3.99.31). Catalysed by phytoene desaturase: SOIL9_30640.
10) all-trans-Phytofluene <=> all-trans-zeta-Carotene. all-trans-Phytofluene + Acceptor <=> all-trans-zeta-Carotene + Reduced acceptor (R04787, EC 1.3.99.28, 1.3.99.29, 1.3.99.31). Catalysed by phytoene desaturase: SOIL9_30640.
11) all-trans-zeta-Carotene <=> all-trans-Neurosporene. all-trans-zeta-Carotene + Reduced acceptor + Oxygen <=> all-trans-Neurosporene + 2 H2O + Acceptor (R04798, EC 1.3.99.26, 1.3.99.28, 1.3.99.31). Catalysed by phytoene desaturase: SOIL9_30640.
12) all-trans-Neurosporene <=> Lycopene. all-trans-Neurosporene + Reduced acceptor + Oxygen <=> Lycopene + Acceptor + 2 H2O (R04800, EC 1.3.99.26, 1.3.99.31). Catalysed by phytoene desaturase: SOIL9_30640.

[Reaction sequence 7]
1) D-Glucose 1-phosphate <=> ADP-glucose. ATP + D-Glucose 1-phosphate <=> Diphosphate + ADP-glucose (R00948, EC 2.7.7.27). Catalysed by glucose-1-phosphate adenylyltransferase: SOIL9_54620, SOIL9_80220.
2) ADP-glucose <=> Amylose. ADP-glucose + Amylose <=> ADP + Amylose (R02421, EC 2.4.1.21). Catalysed by starch synthase: SOIL9_42560.
3) Amylose <=> Starch (R02110, EC 2.4.1.18). Catalysed by 1,4-alpha-glucan branching enzyme: SOIL9_06670, SOIL9_17350, SOIL9_33870.
4) Starch <=> Maltodextrin. Starch + n H2O <=> (n+1) Maltodextrin (R11261, EC 3.2.1.68). Catalysed by isoamylase: SOIL9_03610, SOIL9_08660, SOIL9_82330.
5) Maltodextrin <=> 1-alpha-D-[(1->4)-alpha-D-Glucosyl](n-1)-alpha-D-glucopyranoside (R01824, EC 5.4.99.15). Catalysed by (1->4)-alpha-D-glucan 1-alpha-D-glucosylmutase: SOIL9_42380.
6) 1-alpha-D-[(1->4)-alpha-D-Glucosyl](n-1)-alpha-D-glucopyranoside <=> alpha,alpha-Trehalose. 1-alpha-D-[(1->4)-alpha-D-Glucosyl](n-1)-alpha-D-glucopyranoside + H2O <=> alpha,alpha-Trehalose + Maltodextrin (R11256, EC 3.2.1.141). Catalysed by maltooligosyltrehalose trehalohydrolase: SOIL9_42390, SOIL9_80990, SOIL9_81060.

[Reaction sequence 8]
1) Ammonia <=> L-Glutamine. ATP + L-Glutamate + Ammonia <=> ADP + Orthophosphate + L-Glutamine (R00253, EC 6.3.1.2). Catalysed by glutamine synthetase: SOIL9_63500, SOIL9_75110.
2) L-Glutamine <=> Carbamoyl phosphate. 2 ATP + L-Glutamine + HCO3- + H2O <=> 2 ADP + Orthophosphate + L-Glutamate + Carbamoyl phosphate (R00575, EC 6.3.5.5). Catalysed by carbamoyl-phosphate synthase large subunit: SOIL9_22530; carbamoyl-phosphate synthase small subunit: SOIL9_68170.
3) Carbamoyl phosphate <=> L-Citrulline. Carbamoyl phosphate + L-Ornithine <=> Orthophosphate + L-Citrulline (R01398, EC 2.1.3.3). Catalysed by ornithine carbamoyltransferase: SOIL9_21900.
4) L-Citrulline <=> N-(L-Arginino)succinate. ATP + L-Citrulline + L-Aspartate <=> AMP + Diphosphate + N-(L-Arginino)succinate (R01954, EC 6.3.4.5). Catalysed by argininosuccinate synthase: SOIL9_53430.
5) N-(L-Arginino)succinate <=> L-Arginine. N-(L-Arginino)succinate <=> Fumarate + L-Arginine (R01086, EC 4.3.2.1). Catalysed by argininosuccinate lyase: SOIL9_06360.
6) L-Arginine <=> CO2 + Ammonia. L-Arginine + 2 H2O <=> L-Ornithine + CO2 + 2 Ammonia (R13308, EC 3.5.3.27). Catalysed by arginine dihydrolase: SOIL9_62010.

[Reaction sequence 9]
1) L-Valine <=> 3-Methyl-2-oxobutanoic acid. Reaction R01214 (SOIL9_54460, SOIL9_68000), as in step 5 of reaction sequence 1.
2) 3-Methyl-2-oxobutanoic acid <=> 2-Dehydropantoate. 5,10-Methylenetetrahydrofolate + 3-Methyl-2-oxobutanoic acid + H2O <=> Tetrahydrofolate + 2-Dehydropantoate (R01226, EC 2.1.2.11). Catalysed by 3-methyl-2-oxobutanoate hydroxymethyltransferase: SOIL9_74080.
3) 2-Dehydropantoate <=> (R)-Pantoate. (R)-Pantoate + NADP+ <=> 2-Dehydropantoate + NADPH + H+ (R02472, EC 1.1.1.169). Catalysed by 2-dehydropantoate 2-reductase: SOIL9_02890.
4) New starting compound: L-Aspartate <=> beta-Alanine. L-Aspartate <=> beta-Alanine + CO2 (R00489, EC 4.1.1.11). Catalysed by aspartate 1-decarboxylase: SOIL9_79230.
5) (R)-Pantoate + beta-Alanine <=> Pantothenate. ATP + (R)-Pantoate + beta-Alanine <=> AMP + Diphosphate + Pantothenate (R02473, EC 6.3.2.1). Catalysed by pantoate--beta-alanine ligase: SOIL9_56730.

[Reaction sequence 10]
1) D-Glucose 1-phosphate <=> dTDP-glucose. dTTP + D-Glucose 1-phosphate <=> Diphosphate + dTDP-glucose (R02328, EC 2.7.7.24). Catalysed by glucose-1-phosphate thymidylyltransferase: SOIL9_82930.
2) dTDP-glucose <=> dTDP-4-oxo-6-deoxy-D-glucose. dTDP-glucose <=> dTDP-4-oxo-6-deoxy-D-glucose + H2O (R06513, EC 4.2.1.46). Catalysed by dTDP-glucose 4,6-dehydratase: SOIL9_38270, SOIL9_72580, SOIL9_82940.
3) dTDP-4-oxo-6-deoxy-D-glucose <=> dTDP-4-dehydro-beta-L-rhamnose (R06514, EC 5.1.3.13). Catalysed by dTDP-4-dehydrorhamnose 3,5-epimerase: SOIL9_26660, SOIL9_49970.
4) dTDP-4-dehydro-beta-L-rhamnose <=> dTDP-L-rhamnose. dTDP-L-rhamnose + NADP+ <=> dTDP-4-dehydro-beta-L-rhamnose + NADPH + H+ (R02777, EC 1.1.1.133). Catalysed by dTDP-4-dehydrorhamnose reductase: SOIL9_41760.

[Reaction sequence 11]
1) L-Serine <=> O-Acetyl-L-serine. L-Serine + Acetyl-CoA <=> O-Acetyl-L-serine + CoA (R00586, EC 2.3.1.30). Catalysed by serine O-acetyltransferase: SOIL9_13760, SOIL9_71120.
2) O-Acetyl-L-serine + Hydrogen sulfide <=> L-Cysteine. O-Acetyl-L-serine + Hydrogen sulfide <=> L-Cysteine + Acetate (R00897, EC 2.5.1.47). Catalysed by cysteine synthase: SOIL9_40400, SOIL9_70840, SOIL9_74610.

[Reaction sequence 12 (genes listed for only part of it)]
1) 5-Phospho-alpha-D-ribose 1-diphosphate <=> 1-(5-Phospho-D-ribosyl)-ATP. 1-(5-Phospho-D-ribosyl)-ATP + Diphosphate <=> ATP + 5-Phospho-alpha-D-ribose 1-diphosphate (R01071, EC 2.4.2.17). Catalysed by ATP phosphoribosyltransferase: SOIL9_59650.
2) 1-(5-Phospho-D-ribosyl)-ATP <=> Phosphoribosyl-AMP. Reaction R04035. No gene is listed for this step.
3) Phosphoribosyl-AMP <=> 5-(5-Phospho-D-ribosylaminoformimino)-1-(5-phosphoribosyl)-imidazole-4-carboxamide. Phosphoribosyl-AMP + H2O <=> 5-(5-Phospho-D-ribosylaminoformimino)-1-(5-phosphoribosyl)-imidazole-4-carboxamide (R04037, EC 3.5.4.19). Catalysed by phosphoribosyl-AMP cyclohydrolase: SOIL9_69480.
4) 5-(5-Phospho-D-ribosylaminoformimino)-1-(5-phosphoribosyl)-imidazole-4-carboxamide <=> N-(5'-Phospho-D-1'-ribulosylformimino)-5-amino-1-(5''-phospho-D-ribosyl)-4-imidazolecarboxamide (R04640, EC 5.3.1.16). Catalysed by phosphoribosylformimino-5-aminoimidazole carboxamide ribotide isomerase: SOIL9_12230, SOIL9_29350.
5) N-(5'-Phospho-D-1'-ribulosylformimino)-5-amino-1-(5''-phospho-D-ribosyl)-4-imidazolecarboxamide <=> D-erythro-1-(Imidazol-4-yl)glycerol 3-phosphate. N-(5'-Phospho-D-1'-ribulosylformimino)-5-amino-1-(5''-phospho-D-ribosyl)-4-imidazolecarboxamide + L-Glutamine <=> D-erythro-1-(Imidazol-4-yl)glycerol 3-phosphate + 1-(5'-Phosphoribosyl)-5-amino-4-imidazolecarboxamide + L-Glutamate (R04558, EC 4.3.2.10). Catalysed by imidazole glycerol-phosphate synthase subunit HisF: SOIL9_11510; imidazole glycerol-phosphate synthase subunit HisH: SOIL9_37680.
6) D-erythro-1-(Imidazol-4-yl)glycerol 3-phosphate <=> 3-(Imidazol-4-yl)-2-oxopropyl phosphate. D-erythro-1-(Imidazol-4-yl)glycerol 3-phosphate <=> 3-(Imidazol-4-yl)-2-oxopropyl phosphate + H2O (R03457, EC 4.2.1.19). Catalysed by imidazoleglycerol-phosphate dehydratase: SOIL9_37550.
7) 3-(Imidazol-4-yl)-2-oxopropyl phosphate <=> L-Histidinol phosphate. L-Histidinol phosphate + 2-Oxoglutarate <=> 3-(Imidazol-4-yl)-2-oxopropyl phosphate + L-Glutamate (R03243, EC 2.6.1.9). Catalysed by histidinol-phosphate aminotransferase: SOIL9_37540.
8) L-Histidinol phosphate <=> L-Histidinol. L-Histidinol phosphate + H2O <=> L-Histidinol + Orthophosphate (R03013, EC 3.1.3.15). Catalysed by histidinol-phosphatase: SOIL9_18540.
9) L-Histidinol <=> L-Histidinal. L-Histidinol + NAD+ <=> L-Histidinal + NADH + H+ (R03012, EC 1.1.1.23). Catalysed by histidinol dehydrogenase: SOIL9_37530.
10) L-Histidinal <=> L-Histidine. L-Histidinal + H2O + NAD+ <=> L-Histidine + NADH + H+ (R01163, EC 1.1.1.23). Catalysed by histidinol dehydrogenase: SOIL9_37530.

[Reaction sequence 13 (genes listed for only part of it)]
1) GTP <=> 2,5-Diamino-6-(5-phospho-D-ribosylamino)pyrimidin-4(3H)-one. GTP + 4 H2O <=> Formate + 2,5-Diamino-6-(5-phospho-D-ribosylamino)pyrimidin-4(3H)-one + 2 Orthophosphate (R00425, EC 3.5.4.25). Catalysed by 3,4-dihydroxy 2-butanone 4-phosphate synthase / GTP cyclohydrolase II: SOIL9_53990.
2) 2,5-Diamino-6-(5-phospho-D-ribosylamino)pyrimidin-4(3H)-one <=> 5-Amino-6-(5'-phosphoribosylamino)uracil. 2,5-Diamino-6-(5-phospho-D-ribosylamino)pyrimidin-4(3H)-one + H2O <=> 5-Amino-6-(5'-phosphoribosylamino)uracil + Ammonia (R03459, EC 3.5.4.26). Catalysed by diaminohydroxyphosphoribosylaminopyrimidine deaminase / 5-amino-6-(5-phosphoribosylamino)uracil reductase: SOIL9_85160.
3) 5-Amino-6-(5'-phosphoribosylamino)uracil <=> 5-Amino-6-(5'-phospho-D-ribitylamino)uracil. 5-Amino-6-(5'-phospho-D-ribitylamino)uracil + NADP+ <=> 5-Amino-6-(5'-phosphoribosylamino)uracil + NADPH + H+ (R03458, EC 1.1.1.193). Catalysed by diaminohydroxyphosphoribosylaminopyrimidine deaminase / 5-amino-6-(5-phosphoribosylamino)uracil reductase: SOIL9_85160.
4) 5-Amino-6-(5'-phospho-D-ribitylamino)uracil <=> 5-Amino-6-(1-D-ribitylamino)uracil. Reaction R07280. No gene is listed for this step.
5) New starting compound: D-Ribulose 5-phosphate <=> L-3,4-Dihydroxybutan-2-one 4-phosphate. D-Ribulose 5-phosphate <=> L-3,4-Dihydroxybutan-2-one 4-phosphate + Formate (R07281, EC 4.1.99.12). Catalysed by 3,4-dihydroxy 2-butanone 4-phosphate synthase / GTP cyclohydrolase II: SOIL9_53990.
6) 5-Amino-6-(1-D-ribitylamino)uracil + L-3,4-Dihydroxybutan-2-one 4-phosphate <=> 6,7-Dimethyl-8-(D-ribityl)lumazine. 5-Amino-6-(1-D-ribitylamino)uracil + L-3,4-Dihydroxybutan-2-one 4-phosphate <=> 6,7-Dimethyl-8-(D-ribityl)lumazine + 2 H2O + Orthophosphate (R04457, EC 2.5.1.78). Catalysed by 6,7-dimethyl-8-ribityllumazine synthase: SOIL9_21550.
7) 6,7-Dimethyl-8-(D-ribityl)lumazine <=> Riboflavin. 2 6,7-Dimethyl-8-(D-ribityl)lumazine <=> Riboflavin + 5-Amino-6-(1-D-ribitylamino)uracil (R00066, EC 2.5.1.9). Catalysed by riboflavin synthase: SOIL9_19910.
8) Riboflavin <=> FMN. ATP + Riboflavin <=> ADP + FMN (R00549, EC 2.7.1.26). Catalysed by riboflavin kinase / FMN adenylyltransferase: SOIL9_73340.
9) FMN <=> FAD. ATP + FMN <=> Diphosphate + FAD (R00161, EC 2.7.7.2). Catalysed by riboflavin kinase / FMN adenylyltransferase: SOIL9_73340.

[Reaction sequence 14 (genes listed for only part of it)]
1) D-Glyceraldehyde 3-phosphate + Pyruvate <=> 1-Deoxy-D-xylulose 5-phosphate. Pyruvate + D-Glyceraldehyde 3-phosphate <=> 1-Deoxy-D-xylulose 5-phosphate + CO2 (R05636, EC 2.2.1.7). Catalysed by 1-deoxy-D-xylulose-5-phosphate synthase: SOIL9_66120.
2) 1-Deoxy-D-xylulose 5-phosphate <=> 2-C-Methyl-D-erythritol 4-phosphate. 2-C-Methyl-D-erythritol 4-phosphate + NADP+ <=> 1-Deoxy-D-xylulose 5-phosphate + NADPH + H+ (R05688, EC 1.1.1.267). Catalysed by 1-deoxy-D-xylulose-5-phosphate reductoisomerase: SOIL9_72900.
3) 2-C-Methyl-D-erythritol 4-phosphate <=> 4-(Cytidine 5'-diphospho)-2-C-methyl-D-erythritol. 2-C-Methyl-D-erythritol 4-phosphate + CTP <=> 4-(Cytidine 5'-diphospho)-2-C-methyl-D-erythritol + Diphosphate (R05633, EC 2.7.7.60). Catalysed by 2-C-methyl-D-erythritol 4-phosphate cytidylyltransferase: SOIL9_22430.
4) 4-(Cytidine 5'-diphospho)-2-C-methyl-D-erythritol <=> 2-Phospho-4-(cytidine 5'-diphospho)-2-C-methyl-D-erythritol. 4-(Cytidine 5'-diphospho)-2-C-methyl-D-erythritol + ATP <=> 2-Phospho-4-(cytidine 5'-diphospho)-2-C-methyl-D-erythritol + ADP (R05634, EC 2.7.1.148). Catalysed by 4-diphosphocytidyl-2-C-methyl-D-erythritol kinase: SOIL9_77020.
5) 2-Phospho-4-(cytidine 5'-diphospho)-2-C-methyl-D-erythritol <=> 2-C-Methyl-D-erythritol 2,4-cyclodiphosphate. 2-Phospho-4-(cytidine 5'-diphospho)-2-C-methyl-D-erythritol <=> 2-C-Methyl-D-erythritol 2,4-cyclodiphosphate + CMP (R05637, EC 4.6.1.12). Catalysed by 2-C-methyl-D-erythritol 2,4-cyclodiphosphate synthase: SOIL9_69850.
6) 2-C-Methyl-D-erythritol 2,4-cyclodiphosphate <=> 1-Hydroxy-2-methyl-2-butenyl 4-diphosphate. 2-C-Methyl-D-erythritol 2,4-cyclodiphosphate + 2 Reduced ferredoxin <=> 1-Hydroxy-2-methyl-2-butenyl 4-diphosphate + H2O + 2 Oxidized ferredoxin (R08689, EC 1.17.7.1). Catalysed by (E)-4-hydroxy-3-methylbut-2-enyl-diphosphate synthase: SOIL9_07800. Alternatively: 1-Hydroxy-2-methyl-2-butenyl 4-diphosphate + H2O + Oxidized flavodoxin <=> 2-C-Methyl-D-erythritol 2,4-cyclodiphosphate + Reduced flavodoxin (R10859, EC 1.17.7.3). Catalysed by (E)-4-hydroxy-3-methylbut-2-enyl-diphosphate synthase: SOIL9_07800.
7) 1-Hydroxy-2-methyl-2-butenyl 4-diphosphate <=> Isopentenyl diphosphate. 1-Hydroxy-2-methyl-2-butenyl 4-diphosphate + 2 Reduced ferredoxin + 2 H+ <=> Isopentenyl diphosphate + 2 Oxidized ferredoxin + H2O (R05884, EC 1.17.7.4). Catalysed by 4-hydroxy-3-methylbut-2-en-1-yl diphosphate reductase: SOIL9_21760.
8) Isopentenyl diphosphate <=> Dimethylallyl diphosphate. Reaction R01123. No gene is listed for this step.

[Reaction sequence 15]
1) Chorismate <=> Anthranilate. Chorismate + Ammonia <=> Anthranilate + Pyruvate + H2O (R00985, EC 4.1.3.27). Catalysed by anthranilate synthase component I: SOIL9_59570. Alternatively: Chorismate + L-Glutamine <=> Anthranilate + Pyruvate + L-Glutamate (R00986, EC 4.1.3.27). Catalysed by anthranilate synthase component I: SOIL9_59570.
2) Anthranilate <=> N-(5-Phospho-D-ribosyl)anthranilate. N-(5-Phospho-D-ribosyl)anthranilate + Diphosphate <=> Anthranilate + 5-Phospho-alpha-D-ribose 1-diphosphate (R01073, EC 2.4.2.18). Catalysed by anthranilate phosphoribosyltransferase: SOIL9_01750.
3) N-(5-Phospho-D-ribosyl)anthranilate <=> 1-(2-Carboxyphenylamino)-1-deoxy-D-ribulose 5-phosphate (R03509, EC 5.3.1.24). Catalysed by phosphoribosylanthranilate isomerase: SOIL9_18520.
4) 1-(2-Carboxyphenylamino)-1-deoxy-D-ribulose 5-phosphate <=> Indoleglycerol phosphate. 1-(2-Carboxyphenylamino)-1-deoxy-D-ribulose 5-phosphate <=> Indoleglycerol phosphate + CO2 + H2O (R03508, EC 4.1.1.48). Catalysed by indole-3-glycerol phosphate synthase: SOIL9_28580.
5) Indoleglycerol phosphate <=> L-Tryptophan. L-Serine + Indoleglycerol phosphate <=> L-Tryptophan + D-Glyceraldehyde 3-phosphate + H2O (R02722, EC 4.2.1.20). Catalysed by tryptophan synthase alpha chain: SOIL9_64570; tryptophan synthase beta chain: SOIL9_73220.

[Reaction sequence 16]
1) L-Aspartate <=> 4-Phospho-L-aspartate. Reaction R00480 (SOIL9_30270), as in step 1 of reaction sequence 3.
2) 4-Phospho-L-aspartate <=> L-Aspartate 4-semialdehyde. Reaction R02291 (SOIL9_59370), as in step 2 of reaction sequence 3.

The pathway described above: Biosynthesis of secondary metabolites - Gemmata massiliana
KEGG pathway gms01110
Class: Pathway map
